Path2Models BMID000000140270: D-Glutamine and D-glutamate metabolism
Organism: Erwinia pyrifoliae (strain Ep1/96)
7 reactions and 8 genes.
The model assigns no subsystems; reactions are grouped by the KEGG pathway of their KEGG reaction, so a group may be only a fragment of its pathway. Arrows are two-way because the pipeline did not curate directions.

reaction | equation | compartment | EC | gene rule | PMID
MNXR32746_i: L-Glutamine amidohydrolase | H2O + L-glutamine zwitterion <=> NH4(+) + L-glutamate | intracellular | 1.4.1.13, 1.4.7.1, 3.5.1.2, 3.5.1.38, 4.3.3.6, 6.3.5.4, 6.3.5.5 | EpC_18030 or EpC_00310 | -
MNXR32818_i: L-glutamate:NAD+ oxidoreductase (deaminating) | H2O + NAD(+) + L-glutamate <=> H(+) + NADH(2-) + NH4(+) + 2-oxoglutarate | intracellular | 1.4.1.2, 1.4.1.3, 1.4.1.4 | EpC_18340 or EpC_03230 or EpC_22570 | -
MNXR33333_i: L-Glutamate:NADP+ oxidoreductase (deaminating) | H2O + NADP(+) + L-glutamate <=> H(+) + NH4(+) + 2-oxoglutarate + NADPH | intracellular | 1.4.1.13, 1.4.1.2, 1.4.1.3, 1.4.1.4 | EpC_18340 or EpC_03230 or EpC_22570 | -
MNXR6613_i: D-Glutamine amidohydrolase | NH4(+) + D-glutamate <=> D-glutamine + H2O | intracellular | 3.5.1.2, 3.5.1.35, 3.5.1.38 | EpC_18030 | -
MNXR31606_i: glutamate racemase | L-glutamate <=> D-glutamate | intracellular | 5.1.1.3 | EpC_01660 | -
MNXR5205_i: UDP-N-acetylmuramoyl-L-alanine:D-glutamate ligase(ADP-forming) | H(+) + ADP + phosphate + UDP-N-acetylmuramoyl-L-alanyl-D-glutamate(4-) <=> UDP-N-acetylmuramoyl-L-alaninate(3-) + ATP + D-glutamate | intracellular | 6.3.2.9 | EpC_07410 | -
MNXR55986_i: UDP-N-acetylmuramate:L-alanine ligase (ADP-forming) | H(+) + UDP-N-acetylmuramoyl-L-alaninate(3-) + ADP + phosphate <=> ATP + L-alanine zwitterion + UDP-N-acetyl-alpha-D-muramate | intracellular | 6.3.2.8 | EpC_07440 | -

Genes: EpC_18340, EpC_03230, EpC_22570, EpC_18030, EpC_00310, EpC_07440, EpC_07410, EpC_01660